Pyrimidine metabolism - Pteropus vampyrus (Indian flying fox)
KEGG pathway pgig00240
Organism: Pteropus vampyrus (Indian flying fox) (Eukaryotes > Animals > Mammals > Chiroptera)
The steps and any description are KEGG's general ones. This genome's genes are matched to them by orthology.
Class: Metabolism > Nucleotide metabolism

Pyrimidine degradation, uracil => beta-alanine, thymine => 3-aminoisobutanoate (module M00046, complete in this genome)
1. Uracil <=> 5,6-Dihydrouracil. 5,6-Dihydrouracil + NADP+ <=> Uracil + NADPH + H+ (R00978, EC 1.3.1.2). Catalysed by dihydropyrimidine dehydrogenase (NADP+): DPYD (120607821).
2. 5,6-Dihydrouracil <=> 3-Ureidopropionate. 5,6-Dihydrouracil + H2O <=> 3-Ureidopropionate (R02269, EC 3.5.2.2). Catalysed by dihydropyrimidinase: DPYS (120595687).
3. 3-Ureidopropionate => beta-Alanine. 3-Ureidopropionate + H2O <=> beta-Alanine + CO2 + Ammonia (R00905, EC 3.5.1.6). Catalysed by beta-ureidopropionase: UPB1 (120590085).
4. New starting compound: Thymine <=> (R)-5,6-Dihydrothymine. (R)-5,6-Dihydrothymine + NADP+ <=> Thymine + NADPH + H+ (R01415, EC 1.3.1.2). Catalysed by dihydropyrimidine dehydrogenase (NADP+): DPYD.
5. (R)-5,6-Dihydrothymine <=> (R)-3-Ureidoisobutyrate. (R)-5,6-Dihydrothymine + H2O <=> (R)-3-Ureidoisobutyrate (R03055, EC 3.5.2.2). Catalysed by dihydropyrimidinase: DPYS.
6. (R)-3-Ureidoisobutyrate => (R)-3-Amino-2-methylpropanoate. (R)-3-Ureidoisobutyrate + H2O <=> (R)-3-Amino-2-methylpropanoate + CO2 + Ammonia (R04666, EC 3.5.1.6). Catalysed by beta-ureidopropionase: UPB1.

Pyrimidine deoxyribonucleotide biosynthesis, UDP => dTTP (module M00938, complete in this genome)
1. UDP => dUDP. dUDP + Thioredoxin disulfide + H2O <=> Thioredoxin + UDP (R02018, EC 1.17.4.1). Catalysed by ribonucleoside-diphosphate reductase subunit M1: RRM1 (120590280); ribonucleoside-diphosphate reductase subunit M2: RRM2B (120595448), RRM2 (120621968).
2. dUDP <=> dUTP. ATP + dUDP <=> ADP + dUTP (R02331, EC 2.7.4.6). Catalysed by nucleoside-diphosphate kinase: 120582300, 120582301, NME1 (120588974), 120588975, NME7 (120617680), NME4 (120620172), NME3 (120620237); adenylate/nucleoside-diphosphate kinase: AK9 (120608276).
3. dUTP => dUMP. dUTP + H2O <=> dUMP + Diphosphate (R02100, EC 3.6.1.23). Catalysed by dUTP diphosphatase: DUT (120622676).
4. dUMP => dTMP. dUMP + 5,10-Methylenetetrahydrofolate <=> Dihydrofolate + dTMP (R02101, EC 2.1.1.45). Catalysed by thymidylate synthase: TYMS (120587998).
5. dTMP => dTDP. ATP + dTMP <=> ADP + dTDP (R02094, EC 2.7.4.9). Catalysed by dTMP kinase: DTYMK (120601621).
6. dTDP <=> dTTP. ATP + dTDP <=> ADP + dTTP (R02093, EC 2.7.4.6). Catalysed by nucleoside-diphosphate kinase: 120582300, 120582301, NME1, 120588975, NME7, NME4, NME3; adenylate/nucleoside-diphosphate kinase: AK9.

Pyrimidine ribonucleotide biosynthesis, UMP => UDP/UTP,CDP/CTP (module M00052, complete in this genome)
1. UMP <=> UDP. ATP + UMP <=> ADP + UDP (R00158, EC 2.7.4.14). Catalysed by UMP-CMP kinase: CMPK1 (120620476); UMP-CMP kinase 2, mitochondrial: CMPK2 (120591532).
2. UDP <=> UTP. ATP + UDP <=> ADP + UTP (R00156, EC 2.7.4.6). Catalysed by nucleoside-diphosphate kinase: 120582300, 120582301, NME1, 120588975, NME7, NME4, NME3; adenylate/nucleoside-diphosphate kinase: AK9.
3. UTP => CTP. ATP + UTP + Ammonia <=> ADP + Orthophosphate + CTP (R00571, EC 6.3.4.2). Catalysed by CTP synthase: CTPS2 (120594289), CTPS1 (120614029). Alternatively: ATP + UTP + L-Glutamine + H2O <=> ADP + Orthophosphate + CTP + L-Glutamate (R00573, EC 6.3.4.2). Catalysed by CTP synthase: CTPS2, CTPS1.
4. CTP <=> CDP. ATP + CDP <=> ADP + CTP (R00570, EC 2.7.4.6). Catalysed by nucleoside-diphosphate kinase: 120582300, 120582301, NME1, 120588975, NME7, NME4, NME3; adenylate/nucleoside-diphosphate kinase: AK9.

Deoxyribonucleotide biosynthesis, ADP/GDP/CDP/UDP => dATP/dGTP/dCTP/dUTP (module M00053, complete in this genome)
1. ADP => dADP. dADP + Thioredoxin disulfide + H2O <=> Thioredoxin + ADP (R02017, EC 1.17.4.1). Catalysed by ribonucleoside-diphosphate reductase subunit M1: RRM1; ribonucleoside-diphosphate reductase subunit M2: RRM2B, RRM2.
2. dADP => dATP. ATP + dADP <=> ADP + dATP (R01137, EC 2.7.4.6). Catalysed by nucleoside-diphosphate kinase: 120582300, 120582301, NME1, 120588975, NME7, NME4, NME3; adenylate/nucleoside-diphosphate kinase: AK9.
3. New starting compound: GDP => dGDP. dGDP + Thioredoxin disulfide + H2O <=> GDP + Thioredoxin (R02019, EC 1.17.4.1). Catalysed by ribonucleoside-diphosphate reductase subunit M1: RRM1; ribonucleoside-diphosphate reductase subunit M2: RRM2B, RRM2.
4. dGDP => dGTP. ATP + dGDP <=> ADP + dGTP (R01857, EC 2.7.4.6). Catalysed by nucleoside-diphosphate kinase: 120582300, 120582301, NME1, 120588975, NME7, NME4, NME3; adenylate/nucleoside-diphosphate kinase: AK9.
5. New starting compound: CDP => dCDP. dCDP + Thioredoxin disulfide + H2O <=> Thioredoxin + CDP (R02024, EC 1.17.4.1). Catalysed by ribonucleoside-diphosphate reductase subunit M1: RRM1; ribonucleoside-diphosphate reductase subunit M2: RRM2B, RRM2.
6. dCDP <=> dCTP. ATP + dCDP <=> ADP + dCTP (R02326, EC 2.7.4.6). Catalysed by nucleoside-diphosphate kinase: 120582300, 120582301, NME1, 120588975, NME7, NME4, NME3; adenylate/nucleoside-diphosphate kinase: AK9.
7. New starting compound: UDP => dUDP. Reaction R02018 (RRM1, RRM2B, RRM2), as in step 1 of module M00938.
8. dUDP <=> dUTP. Reaction R02331 (120582300, 120582301, NME1, 120588975, NME7, NME4, NME3, AK9), as in step 2 of module M00938.

De novo pyrimidine biosynthesis, glutamine (+ PRPP) => UMP (module M00051, partly present)
1. L-Glutamine => Carbamoyl phosphate. 2 ATP + L-Glutamine + HCO3- + H2O <=> 2 ADP + Orthophosphate + L-Glutamate + Carbamoyl phosphate (R00575, EC 6.3.5.5). Catalysed by carbamoyl-phosphate synthase / aspartate carbamoyltransferase / dihydroorotase: CAD (120621846).
2. Carbamoyl phosphate => N-Carbamoyl-L-aspartate. Carbamoyl phosphate + L-Aspartate <=> Orthophosphate + N-Carbamoyl-L-aspartate (R01397, EC 2.1.3.2). Catalysed by carbamoyl-phosphate synthase / aspartate carbamoyltransferase / dihydroorotase: CAD.
3. N-Carbamoyl-L-aspartate <=> (S)-Dihydroorotate. (S)-Dihydroorotate + H2O <=> N-Carbamoyl-L-aspartate (R01993, EC 3.5.2.3). Catalysed by carbamoyl-phosphate synthase / aspartate carbamoyltransferase / dihydroorotase: CAD.
4. (S)-Dihydroorotate <=> Orotate. (S)-Dihydroorotate + Quinone <=> Orotate + Hydroquinone (R01868, EC 1.3.5.2). Catalysed by dihydroorotate dehydrogenase: DHODH (120593934).
5. Orotate + 5-Phospho-alpha-D-ribose 1-diphosphate <=> Orotidine 5'-phosphate. Orotidine 5'-phosphate + Diphosphate <=> Orotate + 5-Phospho-alpha-D-ribose 1-diphosphate (R01870, EC 2.4.2.10). Catalysed by uridine monophosphate synthetase: UMPS (120586724).
6. Orotidine 5'-phosphate => UMP. Orotidine 5'-phosphate <=> UMP + CO2 (R00965, EC 4.1.1.23). Catalysed by uridine monophosphate synthetase: UMPS.

Further reactions
  UMP => Uridine. UMP + H2O <=> Uridine + Orthophosphate (R00963, EC 3.1.3.5). Catalysed by 5'-nucleotidase: NT5M (120589878), NT5C (120600358), NT5C2 (120609137), NT5C1A (120614040), NT5C1B (120621550); 5'-nucleotidase: NT5E (120594998).
  Uridine => UMP. ATP + Uridine <=> ADP + UMP (R00964, EC 2.7.1.48). Catalysed by uridine kinase: UCK1 (120602726), UCKL1 (120603967), UCK2 (120617715).
  Uridine => UMP. UTP + Uridine <=> UDP + UMP (R00967). Catalysed by uridine kinase: UCK1, UCKL1, UCK2.
  Uridine => UMP. GTP + Uridine <=> GDP + UMP (R00968, EC 2.7.1.48). Catalysed by uridine kinase: UCK1, UCKL1, UCK2.
  Uridine => UMP. ITP + Uridine <=> IDP + UMP (R00970). Catalysed by uridine kinase: UCK1, UCKL1, UCK2.
  Uridine <=> Uracil. Uridine + Orthophosphate <=> Uracil + alpha-D-Ribose 1-phosphate (R01876, EC 2.4.2.3). Catalysed by uridine phosphorylase: UPP1 (120589592), UPP2 (120596905).
  Uridine => UMP. dGTP + Uridine <=> dGDP + UMP (R01880). Catalysed by uridine kinase: UCK1, UCKL1, UCK2.
  Uridine => UMP. dTTP + Uridine <=> dTDP + UMP (R02097). Catalysed by uridine kinase: UCK1, UCKL1, UCK2.
  Uridine => UMP. dCTP + Uridine <=> dCDP + UMP (R02327). Catalysed by uridine kinase: UCK1, UCKL1, UCK2.
  Uridine => UMP. dUTP + Uridine <=> dUDP + UMP (R02332). Catalysed by uridine kinase: UCK1, UCKL1, UCK2.
  UDP => UMP. UDP + H2O <=> UMP + Orthophosphate (R00155, EC 3.6.1.5, 3.6.1.6). Catalysed by apyrase: ENTPD3 (120582192), ENTPD8 (120599738), ENTPD1 (120609269); ectonucleoside triphosphate diphosphohydrolase 5/6: ENTPD6 (120586969); soluble calcium-activated nucleotidase 1: CANT1 (120600315); ectonucleoside triphosphate diphosphohydrolase 4: ENTPD4 (120606651).
  dUMP => dUDP. ATP + dUMP <=> ADP + dUDP (R02098, EC 2.7.4.9). Catalysed by dTMP kinase: DTYMK.
  dUMP => Deoxyuridine. dUMP + H2O <=> Deoxyuridine + Orthophosphate (R02102, EC 3.1.3.5, 3.1.3.89). Catalysed by 5'-nucleotidase: NT5M, NT5C, NT5C2, NT5C1A, NT5C1B; 5'-deoxynucleotidase: HDDC2 (120596007); 5'-nucleotidase: NT5E.
  Deoxyuridine => dUMP. ATP + Deoxyuridine <=> ADP + dUMP (R02099, EC 2.7.1.21). Catalysed by thymidine kinase: TK1 (120600232), TK2 (120623024).
  Deoxyuridine <=> Uracil. Deoxyuridine + Orthophosphate <=> Uracil + 2-Deoxy-D-ribose 1-phosphate (R02484, EC 2.4.2.3, 2.4.2.4). Catalysed by uridine phosphorylase: UPP1, UPP2; thymidine phosphorylase: 120602823.
  dTMP => Thymidine. dTMP + H2O <=> Thymidine + Orthophosphate (R01569, EC 3.1.3.5, 3.1.3.89). Catalysed by 5'-nucleotidase: NT5M, NT5C, NT5C2, NT5C1A, NT5C1B; 5'-deoxynucleotidase: HDDC2; 5'-nucleotidase: NT5E.
  Thymidine => dTMP. ATP + Thymidine <=> ADP + dTMP (R01567, EC 2.7.1.21). Catalysed by thymidine kinase: TK1, TK2.
  Thymidine <=> Thymine + 2-Deoxy-D-ribose 1-phosphate. Thymidine + Orthophosphate <=> Thymine + 2-Deoxy-D-ribose 1-phosphate (R01570, EC 2.4.2.4). Catalysed by thymidine phosphorylase: 120602823.
  dTDP => dTMP. dTDP + H2O <=> dTMP + Orthophosphate (R02092, EC 3.6.1.5). Catalysed by apyrase: ENTPD3, ENTPD8, ENTPD1.
  dTTP => dTDP. dTTP + H2O <=> dTDP + Orthophosphate (R02095, EC 3.6.1.5). Catalysed by apyrase: ENTPD3, ENTPD8, ENTPD1.
  dTTP => dTMP. dTTP + H2O <=> dTMP + Diphosphate (R11323, EC 3.6.1.9, 3.6.1.-). Catalysed by ectonucleotide pyrophosphatase/phosphodiesterase family member 1/3: ENPP3 (120592326), ENPP1 (120592332); putative bifunctional nucleoside triphosphate pyrophosphatase / methyltransferase: 120599712.
  UTP => UDP. UTP + H2O <=> UDP + Orthophosphate (R00159, EC 3.6.1.5). Catalysed by apyrase: ENTPD3, ENTPD8, ENTPD1.
  UTP => UMP. UTP + H2O <=> UMP + Diphosphate (R00662, EC 3.6.1.9, 3.6.1.-). Catalysed by ectonucleotide pyrophosphatase/phosphodiesterase family member 1/3: ENPP3, ENPP1; putative bifunctional nucleoside triphosphate pyrophosphatase / methyltransferase: 120599712.
  CTP => CMP. CTP + H2O <=> CMP + Diphosphate (R00515, EC 3.6.1.9, 3.6.1.-). Catalysed by ectonucleotide pyrophosphatase/phosphodiesterase family member 1/3: ENPP3, ENPP1; putative bifunctional nucleoside triphosphate pyrophosphatase / methyltransferase: 120599712.
  Cytidine => CMP. ATP + Cytidine <=> ADP + CMP (R00513, EC 2.7.1.48). Catalysed by uridine kinase: UCK1, UCKL1, UCK2.
  CMP => Cytidine. CMP + H2O <=> Cytidine + Orthophosphate (R00511, EC 3.1.3.5, 3.1.3.91). Catalysed by 5'-nucleotidase: NT5M, NT5C, NT5C2, NT5C1A, NT5C1B; 5'-nucleotidase: NT5E; 7-methylguanosine nucleotidase: NT5C3A (120602429), NT5C3B (120611120).
  Cytidine => CMP. UTP + Cytidine <=> UDP + CMP (R00516). Catalysed by uridine kinase: UCK1, UCKL1, UCK2.
  CMP <=> CDP. ATP + CMP <=> ADP + CDP (R00512, EC 2.7.4.14). Catalysed by UMP-CMP kinase: CMPK1; UMP-CMP kinase 2, mitochondrial: CMPK2.
  CDP => CMP. CDP + H2O <=> CMP + Orthophosphate (R00514, EC 3.6.1.5). Catalysed by apyrase: ENTPD3, ENTPD8, ENTPD1.
  dCTP => dCMP. dCTP + H2O <=> dCMP + Diphosphate (R01668, EC 3.6.1.12). Catalysed by dCTP diphosphatase: DCTPP1 (120620094).
  dCMP => dUMP. dCMP + H2O <=> dUMP + Ammonia (R01663, EC 3.5.4.12). Catalysed by dCMP deaminase: DCTD (120618412).
  dCMP => Deoxycytidine. dCMP + H2O <=> Deoxycytidine + Orthophosphate (R01664, EC 3.1.3.5, 3.1.3.89). Catalysed by 5'-nucleotidase: NT5M, NT5C, NT5C2, NT5C1A, NT5C1B; 5'-deoxynucleotidase: HDDC2; 5'-nucleotidase: NT5E.
  Deoxycytidine => dCMP. ATP + Deoxycytidine <=> ADP + dCMP (R01666, EC 2.7.1.74). Catalysed by deoxycitidine/deoxyadenosine/deoxyguanosine kinase: DCK (120588176).
  dCMP <=> dCDP. ATP + dCMP <=> ADP + dCDP (R01665, EC 2.7.4.14). Catalysed by UMP-CMP kinase: CMPK1; UMP-CMP kinase 2, mitochondrial: CMPK2.
  2'-Deoxy-5-hydroxymethylcytidine-5'-diphosphate => 2'-Deoxy-5-hydroxymethylcytidine-5'-triphosphate. 2'-Deoxy-5-hydroxymethylcytidine-5'-diphosphate + ATP <=> 2'-Deoxy-5-hydroxymethylcytidine-5'-triphosphate + ADP (R00139, EC 2.7.4.6). Catalysed by nucleoside-diphosphate kinase: 120582300, 120582301, NME1, 120588975, NME7, NME4, NME3.
  Cytidine => CMP. GTP + Cytidine <=> GDP + CMP (R00517, EC 2.7.1.48). Catalysed by uridine kinase: UCK1, UCKL1, UCK2.
  Cytidine => CMP. dATP + Cytidine <=> dADP + CMP (R01548). Catalysed by uridine kinase: UCK1, UCKL1, UCK2.
  Cytidine => CMP. dGTP + Cytidine <=> dGDP + CMP (R02091). Catalysed by uridine kinase: UCK1, UCKL1, UCK2.
  Cytidine => CMP. dCTP + Cytidine <=> dCDP + CMP (R02371). Catalysed by uridine kinase: UCK1, UCKL1, UCK2.
  Cytidine => CMP. dUTP + Cytidine <=> dUDP + CMP (R02372). Catalysed by uridine kinase: UCK1, UCKL1, UCK2.
  CTP => CDP. CTP + H2O <=> CDP + Orthophosphate (R00569, EC 3.6.1.5). Catalysed by apyrase: ENTPD3, ENTPD8, ENTPD1.
  P1,P4-Bis(5'-uridyl) tetraphosphate => UTP. P1,P4-Bis(5'-uridyl) tetraphosphate + H2O <=> UTP + UMP (R00969, EC 3.6.1.17). Catalysed by bis(5'-nucleosidyl)-tetraphosphatase: NUDT2 (120612906).

Modules complete in this genome
  Pyrimidine degradation, uracil => beta-alanine, thymine => 3-aminoisobutanoate (M00046)
  Pyrimidine ribonucleotide biosynthesis, UMP => UDP/UTP,CDP/CTP (M00052)
  Deoxyribonucleotide biosynthesis, ADP/GDP/CDP/UDP => dATP/dGTP/dCTP/dUTP (M00053)
  Pyrimidine deoxyribonucleotide biosynthesis, UDP => dTTP (M00938)
